# Bisphenol degradation - Novosphingobium sp. Gsoil 351
KEGG pathway nog00363
Organism: Novosphingobium sp. Gsoil 351 (Prokaryotes > Bacteria > Alphaproteobacteria > Novosphingobium)
Projected from a reference pathway through KEGG orthologs, so not all of it need apply to this organism.
Only part of this genome's gene assignments is listed here.
Class: Metabolism > Xenobiotics biodegradation and metabolism

[Reactions]
  4'-Hydroxyacetophenone => 4-Hydroxyphenyl acetate. 4'-Hydroxyacetophenone + NADPH + H+ + Oxygen <=> 4-Hydroxyphenyl acetate + NADP+ + H2O (R06892, EC 1.14.13.84). Catalysed by 4-hydroxyacetophenone monooxygenase: GKE62_01765.
